Vancomycin resistance - Klebsiella sp. MPUS7
KEGG pathway klp01502
Organism: Klebsiella sp. MPUS7 (Prokaryotes > Bacteria > Enterobacteria > Klebsiella)
Genes are placed on KEGG's reference pathway by orthology. The organism may not use every step.
Only part of this genome's gene assignments is listed here.
Class: Human Diseases > Drug resistance: antimicrobial

[Genes]
- mraY (GUC22_22565): phospho-N-acetylmuramoyl-pentapeptide-transferase [K01000; EC 2.7.8.13]
- dadX (GUC22_10165): alanine racemase [K01775; EC 5.1.1.1]
- alr (GUC22_25345): alanine racemase [K01775; EC 5.1.1.1]
- GUC22_22540: D-alanine--D-alanine ligase [K01921; EC 6.3.2.4]
- murF (GUC22_22570): UDP-N-acetylmuramoyl-tripeptide--D-alanyl-D-alanine ligase [K01929; EC 6.3.2.10]
- murG (GUC22_22550): UDP-N-acetylglucosamine--N-acetylmuramyl-(pentapeptide) pyrophosphoryl-undecaprenol N-acetylglucosamine transferase [K02563; EC 2.4.1.227]
